Burkholderia.gladioli_5_model (LanCong07/maize): Glycine and Serine Metabolism
Organism: Burkholderia gladioli
3 reactions and 1 gene.
The model file names no subsystems; reactions are grouped by the subsystem or pathway that their identifiers have in BiGG, VMH, KEGG or MetaCyc, so a group may be only a fragment of its pathway.

1. Glycine hydroxymethyltransferase, reversible, EC 2.1.2.1
   L-Serine + 5,6,7,8-Tetrahydrofolate <-> Glycine + H2O + 5,10-Methylenetetrahydrofolate  (cytosol)

2. Glycerate kinase, EC 2.7.1.165, 2.7.1.31
   ATP + (R)-Glycerate -> D-Glycerate 2-phosphate + ADP + H+  (cytosol)

3. Sarcosine oxidase, EC 1.5.3.1
   H2O + O2 + Sarcosine -> Formaldehyde + Glycine + Hydrogen peroxide  (cytosol)
   Genes: bin1_SPAdes_re_assembly_contigs_fa_3